Cardiolipin Biosynthesis CL(14:0/19:0/21:0/21:0) (PW203198)

Organism: Homo sapiens
Category: Metabolic

Description:
Cardiolipin (CL) is an important component of the inner mitochondrial membrane where it constitutes about 20% of the total lipid composition. It is essential for the optimal function of numerous enzymes that are involved in mitochondrial energy metabolism (Wikipedia). Cardiolipin biosynthesis occurs mainly in the mitochondria, but there also exists an alternative synthesis route for CDP-diacylglycerol that takes place in the endoplasmic reticulum. This second route may supplement this pathway. All membrane-localized enzymes are coloured dark green in the image. First, dihydroxyacetone phosphate (or glycerone phosphate) from glycolysis is used by the cytosolic enzyme glycerol-3-phosphate dehydrogenase [NAD(+)] to synthesize sn-glycerol 3-phosphate. Second, the mitochondrial outer membrane enzyme glycerol-3-phosphate acyltransferase esterifies an acyl-group to the sn-1 position of sn-glycerol 3-phosphate to form 1-acyl-sn-glycerol 3-phosphate (lysophosphatidic acid or LPA). Third, the enzyme 1-acyl-sn-glycerol-3-phosphate acyltransferase converts LPA into phosphatidic acid (PA or 1,2-diacyl-sn-glycerol 3-phosphate) by esterifying an acyl-group to the sn-2 position of the glycerol backbone. PA is then transferred to the inner mitochondrial membrane to continue cardiolipin synthesis. Fourth, magnesium-dependent phosphatidate cytidylyltransferase catalyzes the conversion of PA into CDP-diacylglycerol. Fifth, CDP-diacylglycerol--glycerol-3-phosphate 3-phosphatidyltransferase synthesizes phosphatidylglycerophosphate (PGP). Sixth, phosphatidylglycerophosphatase and protein-tyrosine phosphatase dephosphorylates PGP to form phosphatidylglycerol (PG). Last, cardiolipin synthase catalyzes the synthesis of cardiolipin by transferring a phosphatidyl group from a second CDP-diacylglycerol to PG. It requires a divalent metal cation cofactor.

References:
PMID 16678169, PMID 21173190, PMID 22409430, PMID 18238778